Glyoxylate Metabolism in an organism or community that the file does not name
Subsystem of iSlop (maureencarey/paradigm), a genome-scale metabolic model of an organism or community that the file does not name. It holds 3 reactions.
The model file names no subsystems; reactions are grouped by the subsystem or pathway that their identifiers have in BiGG, VMH, KEGG or MetaCyc, so a group may be only a fragment of its pathway.

- Glyoxylate + H+ + NADPH => Glycolate + NADP+ in the cytoplasm. Glycolate dehydrogenase (NADP) (EC 1.1.1.79), no gene assigned.
- ATP + (R)-Glycerate => 3-Phospho-D-glycerate + ADP + H+ in the cytoplasm. Glycerate kinase (EC 2.7.1.31), no gene assigned.
- 2 Glyoxylate + H+ => 2-Hydroxy-3-oxopropanoate + CO2 in the cytoplasm. Glyoxalate carboligase (EC 4.1.1.47), no gene assigned.